# Metabolic pathways - Robiginitalea biformata (part 1 of 6)
KEGG pathway rbi01100
Organism: Robiginitalea biformata (Prokaryotes > Bacteria > Bacteroidota > Robiginitalea)
Genes are placed on KEGG's reference pathway by orthology. The organism may not use every step.
Class: Pathway map

## Fatty acid biosynthesis, elongation (module M00083, complete in this genome)
1) Acetyl-[acyl-carrier protein] + Malonyl-[acyl-carrier protein] <=> Acetoacetyl-[acp]. Acetyl-[acyl-carrier protein] + Malonyl-[acyl-carrier protein] <=> Acetoacetyl-[acp] + CO2 + Acyl-carrier protein (R04355, EC 2.3.1.179, 2.3.1.41). Catalysed by 3-oxoacyl-[acyl-carrier-protein] synthase I: RB2501_14734; 3-oxoacyl-[acyl-carrier-protein] synthase II: RB2501_07540.
2) Acetoacetyl-[acp] <=> (3R)-3-Hydroxybutanoyl-[acyl-carrier protein]. (3R)-3-Hydroxybutanoyl-[acyl-carrier protein] + NADP+ <=> Acetoacetyl-[acp] + NADPH + H+ (R04533, EC 1.1.1.100). Catalysed by 3-oxoacyl-[acyl-carrier protein] reductase: RB2501_09760, RB2501_13354, RB2501_14884, RB2501_15174.
3) (3R)-3-Hydroxybutanoyl-[acyl-carrier protein] <=> But-2-enoyl-[acyl-carrier protein]. (3R)-3-Hydroxybutanoyl-[acyl-carrier protein] <=> But-2-enoyl-[acyl-carrier protein] + H2O (R04428, EC 4.2.1.59). Catalysed by 3-hydroxyacyl-[acyl-carrier-protein] dehydratase: RB2501_14729; UDP-3-O-[3-hydroxymyristoyl] N-acetylglucosamine deacetylase / 3-hydroxyacyl-[acyl-carrier-protein] dehydratase: RB2501_15199.
4) But-2-enoyl-[acyl-carrier protein] <=> Butyryl-[acp]. Butyryl-[acp] + NAD+ <=> But-2-enoyl-[acyl-carrier protein] + NADH + H+ (R04429, EC 1.3.1.9). Catalysed by enoyl-[acyl-carrier protein] reductase I: RB2501_16004; enoyl-[acyl-carrier protein] reductase II: RB2501_12557. Alternatively: Butyryl-[acp] + NADP+ <=> But-2-enoyl-[acyl-carrier protein] + NADPH + H+ (R04430, EC 1.3.1.10, 1.3.1.104). Catalysed by enoyl-[acyl-carrier protein] reductase I: RB2501_16004; enoyl-[acyl-carrier protein] reductase III: RB2501_14724.
5) Butyryl-[acp] + Malonyl-[acyl-carrier protein] <=> 3-Oxohexanoyl-[acp]. Butyryl-[acp] + Malonyl-[acyl-carrier protein] <=> 3-Oxohexanoyl-[acp] + CO2 + Acyl-carrier protein (R04952, EC 2.3.1.179, 2.3.1.41). Catalysed by 3-oxoacyl-[acyl-carrier-protein] synthase I: RB2501_14734; 3-oxoacyl-[acyl-carrier-protein] synthase II: RB2501_07540.
6) 3-Oxohexanoyl-[acp] <=> (3R)-3-Hydroxyhexanoyl-[acyl-carrier protein]. (3R)-3-Hydroxyhexanoyl-[acyl-carrier protein] + NADP+ <=> 3-Oxohexanoyl-[acp] + NADPH + H+ (R04953, EC 1.1.1.100). Catalysed by 3-oxoacyl-[acyl-carrier protein] reductase: RB2501_09760, RB2501_13354, RB2501_14884, RB2501_15174.
7) (3R)-3-Hydroxyhexanoyl-[acyl-carrier protein] <=> trans-Hex-2-enoyl-[acp]. (3R)-3-Hydroxyhexanoyl-[acyl-carrier protein] <=> trans-Hex-2-enoyl-[acp] + H2O (R04954, EC 4.2.1.59). Catalysed by 3-hydroxyacyl-[acyl-carrier-protein] dehydratase: RB2501_14729; UDP-3-O-[3-hydroxymyristoyl] N-acetylglucosamine deacetylase / 3-hydroxyacyl-[acyl-carrier-protein] dehydratase: RB2501_15199.
8) trans-Hex-2-enoyl-[acp] <=> Hexanoyl-[acp]. Hexanoyl-[acp] + NAD+ <=> trans-Hex-2-enoyl-[acp] + NADH + H+ (R04955, EC 1.3.1.9). Catalysed by enoyl-[acyl-carrier protein] reductase I: RB2501_16004; enoyl-[acyl-carrier protein] reductase II: RB2501_12557. Alternatively: Hexanoyl-[acp] + NADP+ <=> trans-Hex-2-enoyl-[acp] + NADPH + H+ (R04956, EC 1.3.1.10, 1.3.1.104). Catalysed by enoyl-[acyl-carrier protein] reductase I: RB2501_16004; enoyl-[acyl-carrier protein] reductase III: RB2501_14724.
9) Hexanoyl-[acp] + Malonyl-[acyl-carrier protein] <=> 3-Oxooctanoyl-[acp]. Hexanoyl-[acp] + Malonyl-[acyl-carrier protein] <=> 3-Oxooctanoyl-[acp] + CO2 + Acyl-carrier protein (R04957, EC 2.3.1.179, 2.3.1.41). Catalysed by 3-oxoacyl-[acyl-carrier-protein] synthase I: RB2501_14734; 3-oxoacyl-[acyl-carrier-protein] synthase II: RB2501_07540.
10) 3-Oxooctanoyl-[acp] <=> (3R)-3-Hydroxyoctanoyl-[acyl-carrier protein]. (3R)-3-Hydroxyoctanoyl-[acyl-carrier protein] + NADP+ <=> 3-Oxooctanoyl-[acp] + NADPH + H+ (R04536, EC 1.1.1.100). Catalysed by 3-oxoacyl-[acyl-carrier protein] reductase: RB2501_09760, RB2501_13354, RB2501_14884, RB2501_15174.
11) (3R)-3-Hydroxyoctanoyl-[acyl-carrier protein] <=> trans-Oct-2-enoyl-[acp]. (3R)-3-Hydroxyoctanoyl-[acyl-carrier protein] <=> trans-Oct-2-enoyl-[acp] + H2O (R04537, EC 4.2.1.59). Catalysed by 3-hydroxyacyl-[acyl-carrier-protein] dehydratase: RB2501_14729; UDP-3-O-[3-hydroxymyristoyl] N-acetylglucosamine deacetylase / 3-hydroxyacyl-[acyl-carrier-protein] dehydratase: RB2501_15199.
12) trans-Oct-2-enoyl-[acp] <=> Octanoyl-[acp]. Octanoyl-[acp] + NAD+ <=> trans-Oct-2-enoyl-[acp] + NADH + H+ (R04958, EC 1.3.1.9). Catalysed by enoyl-[acyl-carrier protein] reductase I: RB2501_16004; enoyl-[acyl-carrier protein] reductase II: RB2501_12557. Alternatively: Octanoyl-[acp] + NADP+ <=> trans-Oct-2-enoyl-[acp] + NADPH + H+ (R04959, EC 1.3.1.10, 1.3.1.104). Catalysed by enoyl-[acyl-carrier protein] reductase I: RB2501_16004; enoyl-[acyl-carrier protein] reductase III: RB2501_14724.
13) Octanoyl-[acp] + Malonyl-[acyl-carrier protein] <=> 3-Oxodecanoyl-[acp]. Octanoyl-[acp] + Malonyl-[acyl-carrier protein] <=> 3-Oxodecanoyl-[acp] + CO2 + Acyl-carrier protein (R04960, EC 2.3.1.179, 2.3.1.41). Catalysed by 3-oxoacyl-[acyl-carrier-protein] synthase I: RB2501_14734; 3-oxoacyl-[acyl-carrier-protein] synthase II: RB2501_07540.
14) 3-Oxodecanoyl-[acp] <=> (3R)-3-Hydroxydecanoyl-[acyl-carrier protein]. (3R)-3-Hydroxydecanoyl-[acyl-carrier protein] + NADP+ <=> 3-Oxodecanoyl-[acp] + NADPH (R04534, EC 1.1.1.100). Catalysed by 3-oxoacyl-[acyl-carrier protein] reductase: RB2501_09760, RB2501_13354, RB2501_14884, RB2501_15174.
15) (3R)-3-Hydroxydecanoyl-[acyl-carrier protein] <=> trans-Dec-2-enoyl-[acp]. (3R)-3-Hydroxydecanoyl-[acyl-carrier protein] <=> trans-Dec-2-enoyl-[acp] + H2O (R04535, EC 4.2.1.59). Catalysed by 3-hydroxyacyl-[acyl-carrier-protein] dehydratase: RB2501_14729; UDP-3-O-[3-hydroxymyristoyl] N-acetylglucosamine deacetylase / 3-hydroxyacyl-[acyl-carrier-protein] dehydratase: RB2501_15199.
16) trans-Dec-2-enoyl-[acp] <=> Decanoyl-[acp]. Decanoyl-[acp] + NAD+ <=> trans-Dec-2-enoyl-[acp] + NADH + H+ (R04961, EC 1.3.1.9). Catalysed by enoyl-[acyl-carrier protein] reductase I: RB2501_16004; enoyl-[acyl-carrier protein] reductase II: RB2501_12557. Alternatively: Decanoyl-[acp] + NADP+ <=> trans-Dec-2-enoyl-[acp] + NADPH + H+ (R04962, EC 1.3.1.10, 1.3.1.104). Catalysed by enoyl-[acyl-carrier protein] reductase I: RB2501_16004; enoyl-[acyl-carrier protein] reductase III: RB2501_14724.
17) Decanoyl-[acp] + Malonyl-[acyl-carrier protein] <=> 3-Oxododecanoyl-[acp]. Decanoyl-[acp] + Malonyl-[acyl-carrier protein] <=> 3-Oxododecanoyl-[acp] + CO2 + Acyl-carrier protein (R04963, EC 2.3.1.179, 2.3.1.41). Catalysed by 3-oxoacyl-[acyl-carrier-protein] synthase I: RB2501_14734; 3-oxoacyl-[acyl-carrier-protein] synthase II: RB2501_07540.
18) 3-Oxododecanoyl-[acp] <=> (3R)-3-Hydroxydodecanoyl-[acyl-carrier protein]. (3R)-3-Hydroxydodecanoyl-[acyl-carrier protein] + NADP+ <=> 3-Oxododecanoyl-[acp] + NADPH + H+ (R04964, EC 1.1.1.100). Catalysed by 3-oxoacyl-[acyl-carrier protein] reductase: RB2501_09760, RB2501_13354, RB2501_14884, RB2501_15174.
19) (3R)-3-Hydroxydodecanoyl-[acyl-carrier protein] <=> trans-Dodec-2-enoyl-[acp]. (3R)-3-Hydroxydodecanoyl-[acyl-carrier protein] <=> trans-Dodec-2-enoyl-[acp] + H2O (R04965, EC 4.2.1.59). Catalysed by 3-hydroxyacyl-[acyl-carrier-protein] dehydratase: RB2501_14729; UDP-3-O-[3-hydroxymyristoyl] N-acetylglucosamine deacetylase / 3-hydroxyacyl-[acyl-carrier-protein] dehydratase: RB2501_15199.
20) trans-Dodec-2-enoyl-[acp] <=> Dodecanoyl-[acyl-carrier protein]. Dodecanoyl-[acyl-carrier protein] + NAD+ <=> trans-Dodec-2-enoyl-[acp] + NADH + H+ (R04724, EC 1.3.1.9). Catalysed by enoyl-[acyl-carrier protein] reductase I: RB2501_16004; enoyl-[acyl-carrier protein] reductase II: RB2501_12557. Alternatively: Dodecanoyl-[acyl-carrier protein] + NADP+ <=> trans-Dodec-2-enoyl-[acp] + NADPH + H+ (R04725, EC 1.3.1.10, 1.3.1.104). Catalysed by enoyl-[acyl-carrier protein] reductase I: RB2501_16004; enoyl-[acyl-carrier protein] reductase III: RB2501_14724.
21) Dodecanoyl-[acyl-carrier protein] + Malonyl-[acyl-carrier protein] <=> 3-Oxotetradecanoyl-[acp]. Dodecanoyl-[acyl-carrier protein] + Malonyl-[acyl-carrier protein] <=> 3-Oxotetradecanoyl-[acp] + CO2 + Acyl-carrier protein (R04726, EC 2.3.1.179, 2.3.1.41). Catalysed by 3-oxoacyl-[acyl-carrier-protein] synthase I: RB2501_14734; 3-oxoacyl-[acyl-carrier-protein] synthase II: RB2501_07540.
22) 3-Oxotetradecanoyl-[acp] <=> (3R)-3-Hydroxytetradecanoyl-[acyl-carrier protein]. (3R)-3-Hydroxytetradecanoyl-[acyl-carrier protein] + NADP+ <=> 3-Oxotetradecanoyl-[acp] + NADPH + H+ (R04566, EC 1.1.1.100). Catalysed by 3-oxoacyl-[acyl-carrier protein] reductase: RB2501_09760, RB2501_13354, RB2501_14884, RB2501_15174.
23) (3R)-3-Hydroxytetradecanoyl-[acyl-carrier protein] <=> trans-Tetradec-2-enoyl-[acp]. (3R)-3-Hydroxytetradecanoyl-[acyl-carrier protein] <=> trans-Tetradec-2-enoyl-[acp] + H2O (R04568, EC 4.2.1.59). Catalysed by 3-hydroxyacyl-[acyl-carrier-protein] dehydratase: RB2501_14729; UDP-3-O-[3-hydroxymyristoyl] N-acetylglucosamine deacetylase / 3-hydroxyacyl-[acyl-carrier-protein] dehydratase: RB2501_15199.
24) trans-Tetradec-2-enoyl-[acp] <=> Tetradecanoyl-[acp]. Tetradecanoyl-[acp] + NAD+ <=> trans-Tetradec-2-enoyl-[acp] + NADH + H+ (R04966, EC 1.3.1.9). Catalysed by enoyl-[acyl-carrier protein] reductase I: RB2501_16004; enoyl-[acyl-carrier protein] reductase II: RB2501_12557. Alternatively: Tetradecanoyl-[acp] + NADP+ <=> trans-Tetradec-2-enoyl-[acp] + NADPH + H+ (R04967, EC 1.3.1.10, 1.3.1.104). Catalysed by enoyl-[acyl-carrier protein] reductase I: RB2501_16004; enoyl-[acyl-carrier protein] reductase III: RB2501_14724.
25) Tetradecanoyl-[acp] + Malonyl-[acyl-carrier protein] <=> 3-Oxohexadecanoyl-[acp]. Tetradecanoyl-[acp] + Malonyl-[acyl-carrier protein] <=> 3-Oxohexadecanoyl-[acp] + CO2 + Acyl-carrier protein (R04968, EC 2.3.1.179, 2.3.1.41). Catalysed by 3-oxoacyl-[acyl-carrier-protein] synthase I: RB2501_14734; 3-oxoacyl-[acyl-carrier-protein] synthase II: RB2501_07540.
26) 3-Oxohexadecanoyl-[acp] <=> (3R)-3-Hydroxypalmitoyl-[acyl-carrier protein]. (3R)-3-Hydroxypalmitoyl-[acyl-carrier protein] + NADP+ <=> 3-Oxohexadecanoyl-[acp] + NADPH + H+ (R04543, EC 1.1.1.100). Catalysed by 3-oxoacyl-[acyl-carrier protein] reductase: RB2501_09760, RB2501_13354, RB2501_14884, RB2501_15174.
27) (3R)-3-Hydroxypalmitoyl-[acyl-carrier protein] <=> trans-Hexadec-2-enoyl-[acp]. (3R)-3-Hydroxypalmitoyl-[acyl-carrier protein] <=> trans-Hexadec-2-enoyl-[acp] + H2O (R04544, EC 4.2.1.59). Catalysed by 3-hydroxyacyl-[acyl-carrier-protein] dehydratase: RB2501_14729; UDP-3-O-[3-hydroxymyristoyl] N-acetylglucosamine deacetylase / 3-hydroxyacyl-[acyl-carrier-protein] dehydratase: RB2501_15199.
28) trans-Hexadec-2-enoyl-[acp] <=> Hexadecanoyl-[acp]. Hexadecanoyl-[acp] + NAD+ <=> trans-Hexadec-2-enoyl-[acp] + NADH + H+ (R04969, EC 1.3.1.9). Catalysed by enoyl-[acyl-carrier protein] reductase I: RB2501_16004; enoyl-[acyl-carrier protein] reductase II: RB2501_12557. Alternatively: Hexadecanoyl-[acp] + NADP+ <=> trans-Hexadec-2-enoyl-[acp] + NADPH + H+ (R04970, EC 1.3.1.10, 1.3.1.104). Catalysed by enoyl-[acyl-carrier protein] reductase I: RB2501_16004; enoyl-[acyl-carrier protein] reductase III: RB2501_14724.

## Pentose phosphate pathway (Pentose phosphate cycle) (module M00004, complete in this genome)
1) beta-D-Glucose 6-phosphate <=> D-Glucono-1,5-lactone 6-phosphate. beta-D-Glucose 6-phosphate + NADP+ <=> D-Glucono-1,5-lactone 6-phosphate + NADPH + H+ (R02736, EC 1.1.1.363, 1.1.1.49). Catalysed by glucose-6-phosphate 1-dehydrogenase: RB2501_00241. Alternatively: beta-D-Glucose 6-phosphate + NAD+ <=> D-Glucono-1,5-lactone 6-phosphate + NADH + H+ (R10907, EC 1.1.1.363). Catalysed by glucose-6-phosphate 1-dehydrogenase: RB2501_00241.
2) D-Glucono-1,5-lactone 6-phosphate <=> 6-Phospho-D-gluconate. D-Glucono-1,5-lactone 6-phosphate + H2O <=> 6-Phospho-D-gluconate (R02035, EC 3.1.1.31). Catalysed by 6-phosphogluconolactonase: RB2501_00236.
3) 6-Phospho-D-gluconate <=> D-Ribulose 5-phosphate. 6-Phospho-D-gluconate + NADP+ <=> D-Ribulose 5-phosphate + CO2 + NADPH + H+ (R01528, EC 1.1.1.44). Catalysed by 6-phosphogluconate dehydrogenase: RB2501_00246. Alternatively: 6-Phospho-D-gluconate + NAD+ <=> D-Ribulose 5-phosphate + CO2 + NADH + H+ (R10221, EC 1.1.1.343). Catalysed by 6-phosphogluconate dehydrogenase: RB2501_00246.
4) D-Ribulose 5-phosphate <=> D-Xylulose 5-phosphate (R01529, EC 5.1.3.1). Catalysed by ribulose-phosphate 3-epimerase: RB2501_02740.
5) From the product of step 3: D-Ribulose 5-phosphate <=> D-Ribose 5-phosphate. D-Ribose 5-phosphate <=> D-Ribulose 5-phosphate (R01056, EC 5.3.1.6). Catalysed by ribose 5-phosphate isomerase B: RB2501_06910, RB2501_09515.
6) D-Ribose 5-phosphate + D-Xylulose 5-phosphate <=> Sedoheptulose 7-phosphate + D-Glyceraldehyde 3-phosphate. Sedoheptulose 7-phosphate + D-Glyceraldehyde 3-phosphate <=> D-Ribose 5-phosphate + D-Xylulose 5-phosphate (R01641, EC 2.2.1.1). Catalysed by transketolase: RB2501_12347, RB2501_12352.
7) Sedoheptulose 7-phosphate + D-Glyceraldehyde 3-phosphate <=> D-Erythrose 4-phosphate + D-Fructose 6-phosphate (R08575, EC 2.2.1.2). Catalysed by transaldolase: RB2501_15834.
8) D-Erythrose 4-phosphate + D-Xylulose 5-phosphate <=> D-Fructose 6-phosphate + D-Glyceraldehyde 3-phosphate. D-Fructose 6-phosphate + D-Glyceraldehyde 3-phosphate <=> D-Erythrose 4-phosphate + D-Xylulose 5-phosphate (R01067, EC 2.2.1.1). Catalysed by transketolase: RB2501_12347, RB2501_12352.
9) D-Fructose 6-phosphate <=> alpha-D-Glucose 6-phosphate. alpha-D-Glucose 6-phosphate <=> D-Fructose 6-phosphate (R13199, EC 5.3.1.9). Catalysed by glucose-6-phosphate isomerase: RB2501_07865.
10) alpha-D-Glucose 6-phosphate <=> beta-D-Glucose 6-phosphate (R02739, EC 5.3.1.9). Catalysed by glucose-6-phosphate isomerase: RB2501_07865.

## Citrate cycle (TCA cycle, Krebs cycle) (module M00009, complete in this genome)
1) Acetyl-CoA + Oxaloacetate <=> Citrate. Citrate + CoA <=> Acetyl-CoA + H2O + Oxaloacetate (R00351, EC 2.3.3.1). Catalysed by citrate synthase: RB2501_10015.
2) Citrate <=> Isocitrate. Citrate <=> cis-Aconitate + H2O (R01325, EC 4.2.1.3). Catalysed by aconitate hydratase: RB2501_11827, RB2501_12277. Then: Isocitrate <=> cis-Aconitate + H2O (R01900, EC 4.2.1.3). Catalysed by aconitate hydratase: RB2501_11827, RB2501_12277. Alternatively: Citrate <=> Isocitrate (R01324, EC 4.2.1.3). Catalysed by aconitate hydratase: RB2501_11827, RB2501_12277.
3) Isocitrate <=> 2-Oxoglutarate. Isocitrate + NADP+ <=> Oxalosuccinate + NADPH + H+ (R01899, EC 1.1.1.42). Catalysed by isocitrate dehydrogenase: RB2501_12442. Then: Oxalosuccinate <=> 2-Oxoglutarate + CO2 (R00268, EC 1.1.1.42). Catalysed by isocitrate dehydrogenase: RB2501_12442. Alternatively: Isocitrate + NADP+ <=> 2-Oxoglutarate + CO2 + NADPH + H+ (R00267, EC 1.1.1.42). Catalysed by isocitrate dehydrogenase: RB2501_12442.
4) 2-Oxoglutarate + Enzyme N6-(lipoyl)lysine => [Dihydrolipoyllysine-residue succinyltransferase] S-succinyldihydrolipoyllysine. 2-Oxoglutarate + Thiamin diphosphate <=> 3-Carboxy-1-hydroxypropyl-ThPP + CO2 (R00621, EC 1.2.4.2). Catalysed by 2-oxoglutarate dehydrogenase E1 component: RB2501_03905. Then: 3-Carboxy-1-hydroxypropyl-ThPP + Enzyme N6-(lipoyl)lysine <=> [Dihydrolipoyllysine-residue succinyltransferase] S-succinyldihydrolipoyllysine + Thiamin diphosphate (R03316, EC 1.2.4.2). Catalysed by 2-oxoglutarate dehydrogenase E1 component: RB2501_03905. Alternatively: 2-Oxoglutarate + Enzyme N6-(lipoyl)lysine <=> [Dihydrolipoyllysine-residue succinyltransferase] S-succinyldihydrolipoyllysine + CO2 (R01700, EC 1.2.4.2). Catalysed by 2-oxoglutarate dehydrogenase E1 component: RB2501_03905.
5) [Dihydrolipoyllysine-residue succinyltransferase] S-succinyldihydrolipoyllysine => Succinyl-CoA + Enzyme N6-(dihydrolipoyl)lysine. Succinyl-CoA + Enzyme N6-(dihydrolipoyl)lysine <=> CoA + [Dihydrolipoyllysine-residue succinyltransferase] S-succinyldihydrolipoyllysine (R02570, EC 2.3.1.61). Catalysed by 2-oxoglutarate dehydrogenase E2 component (dihydrolipoamide succinyltransferase): RB2501_01880, RB2501_03900.
6) Enzyme N6-(dihydrolipoyl)lysine <=> Enzyme N6-(lipoyl)lysine. Enzyme N6-(dihydrolipoyl)lysine + NAD+ <=> Enzyme N6-(lipoyl)lysine + NADH + H+ (R07618, EC 1.8.1.4). Catalysed by dihydrolipoyl dehydrogenase: RB2501_12642, RB2501_14314.
7) Succinyl-CoA <=> Succinate. ATP + Succinate + CoA <=> ADP + Orthophosphate + Succinyl-CoA (R00405, EC 6.2.1.5). Catalysed by succinyl-CoA synthetase alpha subunit: RB2501_15179; succinyl-CoA synthetase beta subunit: RB2501_11377.
8) Succinate <=> Fumarate. Quinone + Succinate <=> Hydroquinone + Fumarate (R02164, EC 1.3.5.1). Catalysed by succinate dehydrogenase flavoprotein subunit: RB2501_06370; succinate dehydrogenase iron-sulfur subunit: RB2501_06375; succinate dehydrogenase cytochrome b subunit: RB2501_06365, RB2501_10060.
9) Fumarate <=> (S)-Malate. (S)-Malate <=> Fumarate + H2O (R01082, EC 4.2.1.2). Catalysed by fumarate hydratase, class II: RB2501_15624.
10) (S)-Malate <=> Oxaloacetate. (S)-Malate + NAD+ <=> Oxaloacetate + NADH + H+ (R00342, EC 1.1.1.37). Catalysed by malate dehydrogenase: RB2501_10467.

## Valine/isoleucine biosynthesis, pyruvate => valine / 2-oxobutanoate => isoleucine (module M00019, complete in this genome)
1) Pyruvate <=> (S)-2-Acetolactate. (S)-2-Acetolactate + CO2 <=> 2 Pyruvate (R00226, EC 2.2.1.6). Catalysed by acetolactate synthase I/II/III large subunit: RB2501_14419; acetolactate synthase I/III small subunit: RB2501_14424.
2) (S)-2-Acetolactate <=> 3-Hydroxy-3-methyl-2-oxobutanoic acid (R05071, EC 1.1.1.86). Catalysed by ketol-acid reductoisomerase: RB2501_14429.
3) 3-Hydroxy-3-methyl-2-oxobutanoic acid => (R)-2,3-Dihydroxy-3-methylbutanoate. (R)-2,3-Dihydroxy-3-methylbutanoate + NADP+ <=> 3-Hydroxy-3-methyl-2-oxobutanoic acid + NADPH + H+ (R04440, EC 1.1.1.86). Catalysed by ketol-acid reductoisomerase: RB2501_14429.
  Alternative to steps 2-3: (S)-2-Acetolactate => (R)-2,3-Dihydroxy-3-methylbutanoate. (R)-2,3-Dihydroxy-3-methylbutanoate + NADP+ <=> (S)-2-Acetolactate + NADPH + H+ (R04439, EC 1.1.1.86). Catalysed by ketol-acid reductoisomerase: RB2501_14429.
4) (R)-2,3-Dihydroxy-3-methylbutanoate <=> 3-Methyl-2-oxobutanoic acid. (R)-2,3-Dihydroxy-3-methylbutanoate <=> 3-Methyl-2-oxobutanoic acid + H2O (R04441, EC 4.2.1.9). Catalysed by dihydroxy-acid dehydratase: RB2501_14414.
5) 3-Methyl-2-oxobutanoic acid <=> L-Valine. L-Valine + 2-Oxoglutarate <=> 3-Methyl-2-oxobutanoic acid + L-Glutamate (R01214, EC 2.6.1.42). Catalysed by branched-chain amino acid aminotransferase: RB2501_11167, RB2501_13634.
6) New starting compound: 2-Oxobutanoate <=> (S)-2-Aceto-2-hydroxybutanoate. Pyruvate + 2-Oxobutanoate <=> (S)-2-Aceto-2-hydroxybutanoate + CO2 (R08648, EC 2.2.1.6). Catalysed by acetolactate synthase I/II/III large subunit: RB2501_14419; acetolactate synthase I/III small subunit: RB2501_14424.
7) (S)-2-Aceto-2-hydroxybutanoate <=> (R)-3-Hydroxy-3-methyl-2-oxopentanoate (R05069, EC 1.1.1.86). Catalysed by ketol-acid reductoisomerase: RB2501_14429.
8) (R)-3-Hydroxy-3-methyl-2-oxopentanoate => (R)-2,3-Dihydroxy-3-methylpentanoate. (R)-2,3-Dihydroxy-3-methylpentanoate + NADP+ <=> (R)-3-Hydroxy-3-methyl-2-oxopentanoate + NADPH + H+ (R05068, EC 1.1.1.86). Catalysed by ketol-acid reductoisomerase: RB2501_14429.
9) (R)-2,3-Dihydroxy-3-methylpentanoate <=> (S)-3-Methyl-2-oxopentanoic acid. (R)-2,3-Dihydroxy-3-methylpentanoate <=> (S)-3-Methyl-2-oxopentanoic acid + H2O (R05070, EC 4.2.1.9). Catalysed by dihydroxy-acid dehydratase: RB2501_14414.
10) (S)-3-Methyl-2-oxopentanoic acid <=> L-Isoleucine. L-Isoleucine + 2-Oxoglutarate <=> (S)-3-Methyl-2-oxopentanoic acid + L-Glutamate (R02199, EC 2.6.1.42). Catalysed by branched-chain amino acid aminotransferase: RB2501_11167, RB2501_13634.

## De novo purine biosynthesis, PRPP + glutamine => IMP (module M00048, complete in this genome)
1) 5-Phospho-alpha-D-ribose 1-diphosphate + L-Glutamine <=> 5-Phosphoribosylamine. 5-Phosphoribosylamine + Diphosphate + L-Glutamate <=> L-Glutamine + 5-Phospho-alpha-D-ribose 1-diphosphate + H2O (R01072, EC 2.4.2.14). Catalysed by amidophosphoribosyltransferase: RB2501_07515.
2) 5-Phosphoribosylamine <=> 5'-Phosphoribosylglycinamide. ATP + 5-Phosphoribosylamine + Glycine <=> ADP + Orthophosphate + 5'-Phosphoribosylglycinamide (R04144, EC 6.3.4.13). Catalysed by phosphoribosylamine---glycine ligase: RB2501_06650, RB2501_10257.
3) 5'-Phosphoribosylglycinamide <=> 5'-Phosphoribosyl-N-formylglycinamide. 10-Formyltetrahydrofolate + 5'-Phosphoribosylglycinamide <=> Tetrahydrofolate + 5'-Phosphoribosyl-N-formylglycinamide (R04325, EC 2.1.2.2). Catalysed by phosphoribosylglycinamide formyltransferase 1: RB2501_07530.
4) 5'-Phosphoribosyl-N-formylglycinamide <=> 2-(Formamido)-N1-(5'-phosphoribosyl)acetamidine. ATP + 5'-Phosphoribosyl-N-formylglycinamide + L-Glutamine + H2O <=> ADP + Orthophosphate + 2-(Formamido)-N1-(5'-phosphoribosyl)acetamidine + L-Glutamate (R04463, EC 6.3.5.3). Catalysed by phosphoribosylformylglycinamidine synthase: RB2501_00386.
5) 2-(Formamido)-N1-(5'-phosphoribosyl)acetamidine <=> Aminoimidazole ribotide. ATP + 2-(Formamido)-N1-(5'-phosphoribosyl)acetamidine <=> ADP + Orthophosphate + Aminoimidazole ribotide (R04208, EC 6.3.3.1). Catalysed by phosphoribosylformylglycinamidine cyclo-ligase: RB2501_11042.
6) Aminoimidazole ribotide <=> 5-Carboxyamino-1-(5-phospho-D-ribosyl)imidazole. ATP + Aminoimidazole ribotide + HCO3- <=> ADP + Orthophosphate + 5-Carboxyamino-1-(5-phospho-D-ribosyl)imidazole (R07404, EC 6.3.4.18). Catalysed by 5-(carboxyamino)imidazole ribonucleotide synthase: RB2501_09740.
7) 5-Carboxyamino-1-(5-phospho-D-ribosyl)imidazole <=> 1-(5-Phospho-D-ribosyl)-5-amino-4-imidazolecarboxylate (R07405, EC 5.4.99.18). Catalysed by 5-(carboxyamino)imidazole ribonucleotide mutase: RB2501_09735.
8) 1-(5-Phospho-D-ribosyl)-5-amino-4-imidazolecarboxylate <=> 1-(5'-Phosphoribosyl)-5-amino-4-(N-succinocarboxamide)-imidazole. ATP + 1-(5-Phospho-D-ribosyl)-5-amino-4-imidazolecarboxylate + L-Aspartate <=> ADP + Orthophosphate + 1-(5'-Phosphoribosyl)-5-amino-4-(N-succinocarboxamide)-imidazole (R04591, EC 6.3.2.6). Catalysed by phosphoribosylaminoimidazole-succinocarboxamide synthase: RB2501_13594.
9) 1-(5'-Phosphoribosyl)-5-amino-4-(N-succinocarboxamide)-imidazole <=> 1-(5'-Phosphoribosyl)-5-amino-4-imidazolecarboxamide. 1-(5'-Phosphoribosyl)-5-amino-4-(N-succinocarboxamide)-imidazole <=> Fumarate + 1-(5'-Phosphoribosyl)-5-amino-4-imidazolecarboxamide (R04559, EC 4.3.2.2). Catalysed by adenylosuccinate lyase: RB2501_00171.
10) 1-(5'-Phosphoribosyl)-5-amino-4-imidazolecarboxamide <=> 1-(5'-Phosphoribosyl)-5-formamido-4-imidazolecarboxamide. 10-Formyltetrahydrofolate + 1-(5'-Phosphoribosyl)-5-amino-4-imidazolecarboxamide <=> Tetrahydrofolate + 1-(5'-Phosphoribosyl)-5-formamido-4-imidazolecarboxamide (R04560, EC 2.1.2.3). Catalysed by phosphoribosylaminoimidazolecarboxamide formyltransferase / IMP cyclohydrolase: RB2501_08945.
11) 1-(5'-Phosphoribosyl)-5-formamido-4-imidazolecarboxamide <=> IMP. IMP + H2O <=> 1-(5'-Phosphoribosyl)-5-formamido-4-imidazolecarboxamide (R01127, EC 3.5.4.10). Catalysed by phosphoribosylaminoimidazolecarboxamide formyltransferase / IMP cyclohydrolase: RB2501_08945.

## Heme biosynthesis, plants and bacteria, glutamate => heme (module M00121, complete in this genome)
1) L-Glutamate <=> L-Glutamyl-tRNA(Glu). tRNA(Glu) + L-Glutamate + ATP <=> L-Glutamyl-tRNA(Glu) + Diphosphate + AMP (R05578, EC 6.1.1.17). Catalysed by glutamyl-tRNA synthetase: RB2501_06830.
2) L-Glutamyl-tRNA(Glu) <=> (S)-4-Amino-5-oxopentanoate. L-Glutamyl-tRNA(Glu) + NADPH + H+ <=> (S)-4-Amino-5-oxopentanoate + tRNA(Glu) + NADP+ (R04109, EC 1.2.1.70). Catalysed by glutamyl-tRNA reductase: RB2501_06020.
3) (S)-4-Amino-5-oxopentanoate <=> 5-Aminolevulinate. 5-Aminolevulinate <=> (S)-4-Amino-5-oxopentanoate (R02272, EC 5.4.3.8). Catalysed by glutamate-1-semialdehyde 2,1-aminomutase: RB2501_09255.
4) 5-Aminolevulinate <=> Porphobilinogen. 2 5-Aminolevulinate <=> Porphobilinogen + 2 H2O (R00036, EC 4.2.1.24). Catalysed by porphobilinogen synthase: RB2501_05990.
5) Porphobilinogen <=> Hydroxymethylbilane. 4 Porphobilinogen + H2O <=> Hydroxymethylbilane + 4 Ammonia (R00084, EC 2.5.1.61). Catalysed by hydroxymethylbilane synthase: RB2501_06015.
6) Hydroxymethylbilane <=> Uroporphyrinogen III. Hydroxymethylbilane <=> Uroporphyrinogen III + H2O (R03165, EC 4.2.1.75). Catalysed by uroporphyrinogen-III synthase: RB2501_06010, RB2501_08350.
7) Uroporphyrinogen III <=> Coproporphyrinogen III. Uroporphyrinogen III <=> Coproporphyrinogen III + 4 CO2 (R03197, EC 4.1.1.37). Catalysed by uroporphyrinogen decarboxylase: RB2501_06005.
8) Coproporphyrinogen III <=> Protoporphyrinogen IX. Coproporphyrinogen III + Oxygen <=> Protoporphyrinogen IX + 2 CO2 + 2 H2O (R03220, EC 1.3.3.3). Catalysed by coproporphyrinogen III oxidase: RB2501_06000. Alternatively: Coproporphyrinogen III + 2 S-Adenosyl-L-methionine <=> Protoporphyrinogen IX + 2 CO2 + 2 L-Methionine + 2 5'-Deoxyadenosine (R06895, EC 1.3.98.3). Catalysed by oxygen-independent coproporphyrinogen III oxidase: RB2501_04195.
9) Protoporphyrinogen IX <=> Protoporphyrin. Protoporphyrinogen IX + 3 Acceptor <=> Protoporphyrin + 3 Reduced acceptor (R12605, EC 1.3.99.-). Catalysed by protoporphyrinogen IX oxidase: RB2501_05880.
10) Protoporphyrin <=> Heme. Protoporphyrin + Fe2+ <=> Heme + 2 H+ (R00310, EC 4.98.1.1). Catalysed by protoporphyrin/coproporphyrin ferrochelatase: RB2501_06045.

## Histidine biosynthesis, PRPP => histidine (module M00026, complete in this genome)
1) 5-Phospho-alpha-D-ribose 1-diphosphate <=> 1-(5-Phospho-D-ribosyl)-ATP. 1-(5-Phospho-D-ribosyl)-ATP + Diphosphate <=> ATP + 5-Phospho-alpha-D-ribose 1-diphosphate (R01071, EC 2.4.2.17). Catalysed by ATP phosphoribosyltransferase: RB2501_15159.
2) 1-(5-Phospho-D-ribosyl)-ATP <=> Phosphoribosyl-AMP. 1-(5-Phospho-D-ribosyl)-ATP + H2O <=> Phosphoribosyl-AMP + Diphosphate (R04035, EC 3.6.1.31). Catalysed by phosphoribosyl-AMP cyclohydrolase / phosphoribosyl-ATP pyrophosphohydrolase: RB2501_15119.
3) Phosphoribosyl-AMP <=> 5-(5-Phospho-D-ribosylaminoformimino)-1-(5-phosphoribosyl)-imidazole-4-carboxamide. Phosphoribosyl-AMP + H2O <=> 5-(5-Phospho-D-ribosylaminoformimino)-1-(5-phosphoribosyl)-imidazole-4-carboxamide (R04037, EC 3.5.4.19). Catalysed by phosphoribosyl-AMP cyclohydrolase / phosphoribosyl-ATP pyrophosphohydrolase: RB2501_15119.
4) 5-(5-Phospho-D-ribosylaminoformimino)-1-(5-phosphoribosyl)-imidazole-4-carboxamide <=> N-(5'-Phospho-D-1'-ribulosylformimino)-5-amino-1-(5''-phospho-D-ribosyl)-4-imidazolecarboxamide (R04640, EC 5.3.1.16). Catalysed by phosphoribosylformimino-5-aminoimidazole carboxamide ribotide isomerase: RB2501_15134.
5) N-(5'-Phospho-D-1'-ribulosylformimino)-5-amino-1-(5''-phospho-D-ribosyl)-4-imidazolecarboxamide <=> D-erythro-1-(Imidazol-4-yl)glycerol 3-phosphate. N-(5'-Phospho-D-1'-ribulosylformimino)-5-amino-1-(5''-phospho-D-ribosyl)-4-imidazolecarboxamide + L-Glutamine <=> D-erythro-1-(Imidazol-4-yl)glycerol 3-phosphate + 1-(5'-Phosphoribosyl)-5-amino-4-imidazolecarboxamide + L-Glutamate (R04558, EC 4.3.2.10). Catalysed by imidazole glycerol-phosphate synthase subunit HisF: RB2501_15124; imidazole glycerol-phosphate synthase subunit HisH: RB2501_15139.
6) D-erythro-1-(Imidazol-4-yl)glycerol 3-phosphate <=> 3-(Imidazol-4-yl)-2-oxopropyl phosphate. D-erythro-1-(Imidazol-4-yl)glycerol 3-phosphate <=> 3-(Imidazol-4-yl)-2-oxopropyl phosphate + H2O (R03457, EC 4.2.1.19). Catalysed by imidazoleglycerol-phosphate dehydratase / histidinol-phosphatase: RB2501_15144.
7) 3-(Imidazol-4-yl)-2-oxopropyl phosphate <=> L-Histidinol phosphate. L-Histidinol phosphate + 2-Oxoglutarate <=> 3-(Imidazol-4-yl)-2-oxopropyl phosphate + L-Glutamate (R03243, EC 2.6.1.9). Catalysed by histidinol-phosphate aminotransferase: RB2501_04550, RB2501_14379, RB2501_15149.
8) L-Histidinol phosphate <=> L-Histidinol. L-Histidinol phosphate + H2O <=> L-Histidinol + Orthophosphate (R03013, EC 3.1.3.15). Catalysed by imidazoleglycerol-phosphate dehydratase / histidinol-phosphatase: RB2501_15144.
9) L-Histidinol <=> L-Histidinal. L-Histidinol + NAD+ <=> L-Histidinal + NADH + H+ (R03012, EC 1.1.1.23). Catalysed by histidinol dehydrogenase: RB2501_15154.
10) L-Histidinal <=> L-Histidine. L-Histidinal + H2O + NAD+ <=> L-Histidine + NADH + H+ (R01163, EC 1.1.1.23). Catalysed by histidinol dehydrogenase: RB2501_15154.

## Glycolysis (Embden-Meyerhof pathway), glucose => pyruvate (module M00001, complete in this genome)
1) alpha-D-Glucose <=> alpha-D-Glucose 6-phosphate. Polyphosphate + alpha-D-Glucose <=> Polyphosphate + alpha-D-Glucose 6-phosphate (R02189, EC 2.7.1.63). Catalysed by polyphosphate glucokinase: RB2501_10397.
2) alpha-D-Glucose 6-phosphate <=> D-Fructose 6-phosphate. Reaction R13199 (RB2501_07865), as in step 9 of module M00004.
3) D-Fructose 6-phosphate <=> D-Fructose 1,6-bisphosphate. ATP + D-Fructose 6-phosphate <=> ADP + D-Fructose 1,6-bisphosphate (R00756, EC 2.7.1.11). Catalysed by 6-phosphofructokinase 1: RB2501_13019, RB2501_13234.
4) D-Fructose 1,6-bisphosphate <=> Glycerone phosphate + D-Glyceraldehyde 3-phosphate (R01068, EC 4.1.2.13). Catalysed by fructose-bisphosphate aldolase, class II: RB2501_02710; fructose-bisphosphate aldolase, class I: RB2501_04805.
5) Glycerone phosphate <=> D-Glyceraldehyde 3-phosphate. D-Glyceraldehyde 3-phosphate <=> Glycerone phosphate (R01015, EC 5.3.1.1). Catalysed by triosephosphate isomerase (TIM): RB2501_10617.
6) D-Glyceraldehyde 3-phosphate <=> 3-Phospho-D-glyceroyl phosphate. D-Glyceraldehyde 3-phosphate + Orthophosphate + NAD+ <=> 3-Phospho-D-glyceroyl phosphate + NADH + H+ (R01061, EC 1.2.1.12). Catalysed by glyceraldehyde 3-phosphate dehydrogenase (phosphorylating): RB2501_02430, RB2501_13239, RB2501_16139.
7) 3-Phospho-D-glyceroyl phosphate <=> 3-Phospho-D-glycerate. ATP + 3-Phospho-D-glycerate <=> ADP + 3-Phospho-D-glyceroyl phosphate (R01512, EC 2.7.2.3). Catalysed by phosphoglycerate kinase: RB2501_06790.
8) 3-Phospho-D-glycerate <=> 2-Phospho-D-glycerate. 2-Phospho-D-glycerate <=> 3-Phospho-D-glycerate (R01518, EC 5.4.2.12). Catalysed by 2,3-bisphosphoglycerate-independent phosphoglycerate mutase: RB2501_02575.
9) 2-Phospho-D-glycerate <=> Phosphoenolpyruvate. 2-Phospho-D-glycerate <=> Phosphoenolpyruvate + H2O (R00658, EC 4.2.1.11). Catalysed by enolase 1/2/3: RB2501_10005.
10) Phosphoenolpyruvate <=> Pyruvate. ATP + Pyruvate <=> ADP + Phosphoenolpyruvate (R00200, EC 2.7.1.40). Catalysed by pyruvate kinase: RB2501_07555.

## Lysine biosynthesis, DAP aminotransferase pathway, aspartate => lysine (module M00527, complete in this genome)
1) L-Aspartate <=> 4-Phospho-L-aspartate. ATP + L-Aspartate <=> ADP + 4-Phospho-L-aspartate (R00480, EC 2.7.2.4). Catalysed by aspartate kinase: RB2501_05075; bifunctional aspartokinase / homoserine dehydrogenase 1: RB2501_03150, RB2501_12949.
2) 4-Phospho-L-aspartate <=> L-Aspartate 4-semialdehyde. L-Aspartate 4-semialdehyde + Orthophosphate + NADP+ <=> 4-Phospho-L-aspartate + NADPH + H+ (R02291, EC 1.2.1.11). Catalysed by aspartate-semialdehyde dehydrogenase: RB2501_07390.
3) L-Aspartate 4-semialdehyde <=> (2S,4S)-4-Hydroxy-2,3,4,5-tetrahydrodipicolinate. L-Aspartate 4-semialdehyde + Pyruvate <=> (2S,4S)-4-Hydroxy-2,3,4,5-tetrahydrodipicolinate + H2O (R10147, EC 4.3.3.7). Catalysed by 4-hydroxy-tetrahydrodipicolinate synthase: RB2501_16034.
4) (2S,4S)-4-Hydroxy-2,3,4,5-tetrahydrodipicolinate <=> 2,3,4,5-Tetrahydrodipicolinate. 2,3,4,5-Tetrahydrodipicolinate + NAD+ + H2O <=> (2S,4S)-4-Hydroxy-2,3,4,5-tetrahydrodipicolinate + NADH + H+ (R04198, EC 1.17.1.8). Catalysed by 4-hydroxy-tetrahydrodipicolinate reductase: RB2501_01625. Alternatively: 2,3,4,5-Tetrahydrodipicolinate + NADP+ + H2O <=> (2S,4S)-4-Hydroxy-2,3,4,5-tetrahydrodipicolinate + NADPH + H+ (R04199, EC 1.17.1.8). Catalysed by 4-hydroxy-tetrahydrodipicolinate reductase: RB2501_01625.
5) 2,3,4,5-Tetrahydrodipicolinate <=> LL-2,6-Diaminoheptanedioate. LL-2,6-Diaminoheptanedioate + 2-Oxoglutarate <=> 2,3,4,5-Tetrahydrodipicolinate + L-Glutamate + H2O (R07613, EC 2.6.1.83). Catalysed by LL-diaminopimelate aminotransferase: RB2501_03055.
